Path2Models BMID000000141912: One carbon pool by folate
Organism: Chlorobaculum parvum (strain NCIB 8327)
22 reactions and 22 genes.
The model assigns no subsystems; reactions are grouped by the KEGG pathway of their KEGG reaction, so a group may be only a fragment of its pathway. Arrows are two-way because the pipeline did not curate directions.

1. 5,10-methylenetetrahydrofolate,NADPH:dUMP C-methyltransferase, EC 2.1.1.148
   H(+) + (6R)-5,10-methylenetetrahydrofolate + dUMP + NADPH <=> dTMP + NADP(+) + (6S)-5,6,7,8-tetrahydrofolate  (intracellular)
   Genes: Cpar_0404 or MetaCyc_GH95_419_MONOMER
   KEGG R06613

2. 5,10-Methylenetetrahydrofolate:dUMP C-methyltransferase, EC 2.1.1.45
   (6R)-5,10-methylenetetrahydrofolate + dUMP <=> dTMP + dihydrofolate(2-)  (intracellular)
   Genes: Cpar_0292 or MetaCyc_GH95_306_MONOMER
   KEGG R02101

3. 5,6,7,8-tetrahydrofolate:NADP+ oxidoreductase, EC 1.5.1.3
   H(+) + dihydrofolate(2-) + NADPH <=> NADP(+) + (6S)-5,6,7,8-tetrahydrofolate  (intracellular)
   Genes: MetaCyc_GH95_707_MONOMER
   KEGG R00939

4. 5-methyltetrahydrofolate:NADP+ oxidoreductase, EC 1.5.1.20, 1.7.99.5
   H(+) + (6R)-5,10-methylenetetrahydrofolate + NADPH <=> 5-methyltetrahydrofolate(2-) + NADP(+)  (intracellular)
   Genes: Cpar_0790
   KEGG R01224

5. 5-Methyltetrahydrofolate:L-homocysteine S-methyltransferase, EC 2.1.1.13, 2.1.1.14
   L-methionine zwitterion + (6S)-5,6,7,8-tetrahydrofolate <=> homocysteine zwitterion + 5-methyltetrahydrofolate(2-)  (intracellular)
   Genes: Cpar_0346 or MetaCyc_GH95_360_MONOMER
   KEGG R00946

6. 5-methyltetrahydrofolate:NAD+ oxidoreductase, EC 1.5.1.20
   H(+) + NADH(2-) + (6R)-5,10-methylenetetrahydrofolate <=> 5-methyltetrahydrofolate(2-) + NAD(+)  (intracellular)
   Genes: Cpar_0790 or MetaCyc_GH95_820_MONOMER
   KEGG R07168

7. 5-methyltetrahydrofolate:ferredoxin oxidoreductase, EC 1.5.7.1
   2 H(+) + 2 reduced ferredoxin + (6R)-5,10-methylenetetrahydrofolate <=> 2 oxidized ferredoxin + 5-methyltetrahydrofolate(2-)  (intracellular)
   Genes: Cpar_0790
   KEGG R01217

8. Trimethylsulfonium:tetrahydrofolate N-methyltransferase, EC 2.1.1.19
   H(+) + 5-methyltetrahydrofolate(2-) + dimethyl sulfide <=> trimethylsulfonium + (6S)-5,6,7,8-tetrahydrofolate  (intracellular)
   KEGG R02573

9. 10-Formyltetrahydrofolate:5'-phosphoribosylglycinamide formyltransferase, EC 2.1.2.2
   H(+) + N(2)-formyl-N(1)-(5-phospho-D-ribosyl)glycinamide(2-) + (6S)-5,6,7,8-tetrahydrofolate <=> 10-formyltetrahydrofolate(2-) + N(1)-(5-phospho-D-ribosyl)glycinamide(1-)  (intracellular)
   Genes: Cpar_1015 or Cpar_1717 or Cpar_1716 or MetaCyc_GH95_1759_MONOMER
   KEGG R04325

10. 10-Formyltetrahydrofolate:5'-phosphoribosyl-5-amino-4-imidazolecarboxamide formyltransferase, EC 2.1.2.3
   10-formyltetrahydrofolate(2-) + 5-amino-1-(5-phospho-D-ribosyl)imidazole-4-carboxamide(2-) <=> 5-formamido-1-(5-phospho-D-ribosyl)imidazole-4-carboxamide(2-) + (6S)-5,6,7,8-tetrahydrofolate  (intracellular)
   Genes: Cpar_1716 or Cpar_1015 or Cpar_1717 or MetaCyc_GH95_1758_MONOMER
   KEGG R04560

11. 5,10-Methylenetetrahydrofolate:glycine hydroxymethyltransferase, EC 2.1.2.1
   (6R)-5,10-methylenetetrahydrofolate + H2O + glycine <=> L-serine + (6S)-5,6,7,8-tetrahydrofolate  (intracellular)
   Genes: Cpar_1518 or Cpar_0418 or MetaCyc_GH95_1561_MONOMER
   KEGG R00945

12. S-aminomethyldihydrolipoylprotein:(6S)-tetrahydrofolate aminomethyltransferase (ammonia-forming), EC 2.1.2.10
   NH4(+) + dihydrolipoylprotein + (6R)-5,10-methylenetetrahydrofolate <=> (6S)-5,6,7,8-tetrahydrofolate + S(8)-aminomethyldihydrolipoylprotein  (intracellular)
   Genes: Cpar_0418 or Cpar_1518
   KEGG R04125

13. 10-Formyltetrahydrofolate amidohydrolase, EC 3.5.1.10
   H2O + 10-formyltetrahydrofolate(2-) <=> H(+) + formate + (6S)-5,6,7,8-tetrahydrofolate  (intracellular)
   Genes: Cpar_1675 or MetaCyc_GH95_1717_MONOMER
   KEGG R00944

14. Formate:tetrahydrofolate ligase (ADP-forming), EC 3.5.4.9, 6.3.4.3
   ATP + formate + (6S)-5,6,7,8-tetrahydrofolate <=> 10-formyltetrahydrofolate(2-) + ADP + phosphate  (intracellular)
   Genes: Cpar_1015 or Cpar_1716 or Cpar_1717
   KEGG R00943

15. 5,10-Methenyltetrahydrofolate 5-hydrolase (decyclizing), EC 3.5.4.9, 6.3.4.3
   H2O + (6R)-5,10-methenyltetrahydrofolate <=> H(+) + 10-formyltetrahydrofolate(2-)  (intracellular)
   Genes: Cpar_0686 or MetaCyc_GH95_707_MONOMER
   KEGG R01655

16. 10-Formyltetrahydrofolate:L-methionyl-tRNA N-formyltransferase, EC 2.1.2.9
   (6S)-5,6,7,8-tetrahydrofolate + N-formylmethionyl-tRNA(fMet) <=> 10-formyltetrahydrofolate(2-) + Met-tRNA(Met)  (intracellular)
   Genes: Cpar_1549
   KEGG R03940

17. R04326, EC 2.1.2.2
   H2O + N(1)-(5-phospho-D-ribosyl)glycinamide(1-) + (6R)-5,10-methenyltetrahydrofolate <=> 2 H(+) + N(2)-formyl-N(1)-(5-phospho-D-ribosyl)glycinamide(2-) + (6S)-5,6,7,8-tetrahydrofolate  (intracellular)
   Genes: Cpar_1015 or Cpar_1717
   KEGG R04326

18. 5,10-Methylenetetrahydrofolate:D-alanine 2-hydroxymethyltransferase, EC 2.1.2.7
   D-alanine zwitterion + (6R)-5,10-methylenetetrahydrofolate + H2O <=> 2-methylserine zwitterion + (6S)-5,6,7,8-tetrahydrofolate  (intracellular)
   Genes: Cpar_0418 or Cpar_1518
   KEGG R01225

19. 5,10-methylenetetrahydrofolate:NAD+ oxidoreductase, EC 1.5.1.15, 1.5.1.5
   (6R)-5,10-methylenetetrahydrofolate + NAD(+) <=> NADH(2-) + (6R)-5,10-methenyltetrahydrofolate  (intracellular)
   Genes: Cpar_0686 or MetaCyc_GH95_707_MONOMER
   KEGG R01218

20. 5,10-methylenetetrahydrofolate:NADP+ oxidoreductase, EC 1.5.1.5
   (6R)-5,10-methylenetetrahydrofolate + NADP(+) <=> (6R)-5,10-methenyltetrahydrofolate + NADPH  (intracellular)
   Genes: Cpar_0686 or MetaCyc_GH95_707_MONOMER
   KEGG R01220

21. 5-Formyltetrahydrofolate cyclo-ligase (ADP-forming), EC 6.3.3.2
   H(+) + ATP + 5-Formyltetrahydrofolate <=> H(+) + (6R)-5,10-methenyltetrahydrofolate + ADP + phosphate  (intracellular)
   Genes: Cpar_0978
   KEGG R02301

22. S-Aminomethyldihydrolipoylprotein:(6S)-tetrahydrofolate aminomethyltransferase (ammonia-forming), EC 2.1.2.10
   H2O + (6R)-5,10-methenyltetrahydrofolate <=> H(+) + 5-Formyltetrahydrofolate  (intracellular)
   Genes: Cpar_0418
   KEGG R02300